Lactobacillus rhamnosus strain 906_LRHA (Tjmoutinho/Lactobacillus): Fatty acid elongation
Organism: Lacticaseibacillus rhamnosus
6 reactions and 1 gene.
The model file names no subsystems; reactions are grouped by the subsystem or pathway that their identifiers have in BiGG, VMH, KEGG or MetaCyc, so a group may be only a fragment of its pathway.

- Acetyl-CoA + Hexanoyl-CoA <-> CoA + 3-Oxooctanoyl-CoA in the cytosol. Hexanoyl-CoA:acetyl-CoA C-acyltransferase (EC 2.3.1.16), encoded by 47715__SBML_DOTrSBML_DOT__peg_._222.
- Acetyl-CoA + Octanoyl-CoA <-> CoA + 3-Oxodecanoyl-CoA in the cytosol. Octanoyl-CoA:acetyl-CoA C-acyltransferase (EC 2.3.1.16), encoded by 47715__SBML_DOTrSBML_DOT__peg_._222.
- Acetyl-CoA + Myristoyl-CoA <-> CoA + 3-Oxopalmitoyl-CoA in the cytosol. myristoyl-CoA:acetylCoA C-myristoyltransferase (EC 2.3.1.155, 2.3.1.16), encoded by 47715__SBML_DOTrSBML_DOT__peg_._222.
- Acetyl-CoA + Decanoyl-CoA <-> CoA + 3-Oxododecanoyl-CoA in the cytosol. Decanoyl-CoA:acetyl-CoA C-acyltransferase (EC 2.3.1.16), encoded by 47715__SBML_DOTrSBML_DOT__peg_._222.
- Acetyl-CoA + Butyryl-CoA <-> CoA + 3-Oxohexanoyl-CoA in the cytosol. butanoyl-CoA:acetyl-CoA C-butanoyltransferase (EC 2.3.1.16, 2.3.1.9), encoded by 47715__SBML_DOTrSBML_DOT__peg_._222 or 47715__SBML_DOTrSBML_DOT__peg_._222.
- Acetyl-CoA + Lauroyl-CoA <-> CoA + 3-Oxotetradecanoyl-CoA in the cytosol. Lauroyl-CoA:acetyl-CoA C-acyltransferase (EC 2.3.1.16), encoded by 47715__SBML_DOTrSBML_DOT__peg_._222.